One subsystem of No description (dengxiao01/model_contorl), a genome-scale metabolic model of Aspergillus nidulans FGSC A4: 3 reactions and 3 genes.
The model file names no subsystems; reactions are grouped by the subsystem or pathway that their identifiers have in BiGG, VMH, KEGG or MetaCyc, so a group may be only a fragment of its pathway.

1. mnxr100656, EC 3.7.1.3
   L-alanine + H(+) + 3-hydroxyanthranilate <-> 3-hydroxy-L-kynurenine + H2O  (generic compartment 1)
   Genes: bna5-1;AN5952 or bna5-2;AN1857

2. mnxr100947, EC 1.14.13.9
   H(+) + L-kynurenine + O2 + NADPH <-> NADP(+) + 3-hydroxy-L-kynurenine + H2O  (generic compartment 1)
   Genes: bna4;AN5200

3. mnxr100946, EC 3.7.1.3
   L-alanine + anthranilate + H(+) <-> L-kynurenine + H2O  (generic compartment 1)
   Genes: bna5-1;AN5952 or bna5-2;AN1857

Genes: bna5-1;AN5952, bna5-2;AN1857, bna4;AN5200

Subsystem: Tryptophan metabolism